One subsystem of The Consensus Genome-Scale Metabolic Model of Yeast (hongzhonglu/digital_cell_course), a genome-scale metabolic model of Saccharomyces cerevisiae S288C: 6 reactions and 2 genes.

- carbon dioxide + H2O <=> bicarbonate + H+ in the mitochondrion. bicarbonate formation, no gene assigned.
- carbon dioxide + H2O <=> bicarbonate + H+ in the nucleus. bicarbonate formation, no gene assigned.
- carbon dioxide + H2O <=> bicarbonate + H+ in the cytoplasm. bicarbonate formation, encoded by NCE103 [YNL036W].
- carbon dioxide + H2O <=> bicarbonate + H+ in the extracellular. bicarbonate formation, no gene assigned.
- NADH + 2 oxygen + 2 nitric oxide => H+ + NAD + 2 nitrate in the cytoplasm. nitric oxide, NADH2:oxygen oxidoreductase (EC 1.14.12.17), encoded by YHB1 [YGR234W]. added after new annotation (PR #142) | MetaNetX ID curated (PR #220) | KEGG ID curated (PR #220)
- NADPH + 2 oxygen + 2 nitric oxide => H+ + NADP(+) + 2 nitrate in the cytoplasm. nitric oxide, NADPH2:oxygen oxidoreductase (EC 1.14.12.17), encoded by YHB1 [YGR234W]. added after new annotation (PR #142)

Genes: NCE103, YHB1

Subsystem: Nitrogen metabolism